One subsystem of AGORA2 Bifidobacterium breve JCM 7017, a genome-scale metabolic model of Bifidobacterium breve JCM 7017, version 2.01: 6 reactions and 5 genes.

- chorismate + L-glutamine -> anthranilate + L-glutamate + H+ + Pyruvate in the cytosol. anthranilate synthase (EC 4.1.3.27), encoded by B7017_RS05350 and B7017_RS00360. MetaNetX MNXR32743.
- anthranilate + 5-Phospho-alpha-D-ribose 1-diphosphate -> Diphosphate + N-(5-Phospho-D-ribosyl)anthranilate in the cytosol. anthranilate phosphoribosyltransferase (EC 2.4.2.18), encoded by B7017_RS05755. MetaNetX MNXR68365.
- chorismate + Ammonium -> anthranilate + H2O + H+ + Pyruvate in the cytosol. anthranilate synthase 2 (EC 4.1.3.27), encoded by B7017_RS05350 and B7017_RS00360. MetaNetX MNXR81688.
- C-(3-Indolyl)-glycerol 3-phosphate + L-serine -> Glyceraldehyde 3-phosphate + H2O + L-tryptophan in the cytosol. tryptophan synthase (indoleglycerol phosphate) (EC 4.2.1.20), encoded by B7017_RS04730 and B7017_RS04735. MetaNetX MNXR7565.
- C-(3-Indolyl)-glycerol 3-phosphate <-> Glyceraldehyde 3-phosphate + Indole in the cytosol. (1S,2R)-1-C-(indol-3-yl)glycerol 3-phosphate (EC 4.2.1.20), encoded by B7017_RS04730 and B7017_RS04735. MetaNetX MNXR9546.
- Indole + L-serine -> H2O + L-tryptophan in the cytosol. tryptophan synthase (indole) (EC 4.2.1.122, 4.2.1.20), encoded by B7017_RS04730 and B7017_RS04735.

Genes: B7017_RS05755, B7017_RS05350, B7017_RS00360, B7017_RS04730, B7017_RS04735

Subsystem: Tryptophan metabolism